Cysteine and methionine metabolism in Streptococcus pyogenes STAB901
Subsystem of 1440772.3 (emmamglass/PATHGENN), a genome-scale metabolic model of Streptococcus pyogenes STAB901. It holds 17 reactions and 21 genes.
The model file names no subsystems; reactions are grouped by the subsystem or pathway that their identifiers have in BiGG, VMH, KEGG or MetaCyc, so a group may be only a fragment of its pathway.
Identifiers like spb:M28_Spy0354 are KEGG genes, often of other species, which seem to stand in for this genome's matching genes.

1. 5'-methylthioadenosine nucleosidase (rxn30734_c), EC 3.2.2.16, 3.2.2.9
   5-Methylthioadenosine + H2O ⇌ 5-Methylthio-D-ribose + Adenine  (cytosol)
   Genes: spb:M28_Spy0354

2. S-Adenosyl-L-homocysteine homocysteinylribohydrolase (rxn00143_c), EC 3.2.2.9
   S-Adenosyl-homocysteine + H2O ⇌ S-Ribosylhomocysteine + Adenine  (cytosol)
   Genes: spb:M28_Spy0354

3. S-(5-deoxy-D-ribos-5-yl)-L-homocysteine homocysteine-lyase[(4S)-4,5-dihydroxypentan-2,3-dione-forming] (rxn14169_c), EC 4.4.1.21
   S-Ribosylhomocysteine → N-(3-Oxododecanoyl)homoserine lactone + Homocysteine  (cytosol)
   Genes: spy:SPy_1642

4. 5-Methyltetrahydrofolate:L-homocysteine S-methyltransferase (rxn35345_c), EC 2.1.1.13
   5-Methyltetrahydrofolate + Homocysteine ⇌ L-Methionine + Tetrahydrofolate  (cytosol)
   Genes: daa:AKL17_2636

5. Methionine Adenosyltransferase (rxn28979_c), EC 2.5.1.6
   L-Methionine + H2O + ATP → Phosphate + PPi + S-Adenosyl-L-methionine + H+  (cytosol)
   Genes: spy:SPy_0538 or spm:spyM18_1372

6. DNA (cytosine-5-)-methyltransferase (rxn35283_c), EC 2.1.1.37
   S-Adenosyl-L-methionine + DNA cytosine ⇌ DNA 5-methylcytosine + S-Adenosyl-homocysteine + H+  (cytosol)
   Genes: spb:M28_Spy0774 or ank:AnaeK_3948 or rch:RUM_11950

7. L-methionine:oxidized-thioredoxin S-oxidoreductase (rxn06077_c), EC 1.8.4.13, 1.8.4.14
   H2O + L-Methionine + trdox ⇌ L-Methionine S-oxide + trdrd  (cytosol)
   Genes: spf:SpyM50747

8. 2-keto-4-methylthiobutyrate transamination (rxn32249_c), EC 2.6.1.5, 2.6.1.57
   4-methylthio 2-oxobutyrate + L-Glutamate ⇌ 2-Oxoglutarate + L-Methionine  (cytosol)
   Genes: mdv:C5Q96_00430

9. Serine Acetyltransferase (rxn27109_c), EC 2.3.1.30
   Acetyl-CoA + L-Serine ⇌ O-Acetyl-L-serine + CoA  (cytosol)
   Genes: mpl:Mpal_1220 or spy:SPy_1944

10. Cysteine Synthase (rxn32343_c), EC 2.5.1.47, 2.5.1.65
   H2S + O-Acetyl-L-serine → Acetate + L-Cysteine  (cytosol)
   Genes: spyo:STAB901_06675

11. L-Cysteine Hydrogen-Sulfide-Lyase (Deaminating; Pyruvate-Forming) (rxn33352_c), EC 4.1.99.1, 4.4.1.1, 4.4.1.28
   H2O + L-Cysteine → NH3 + Pyruvate + H+ + H2S  (cytosol)
   Genes: fia:NA23_01565 or spm:spyM18_0170 or spi:MGAS10750_Spy0152

12. L-Cystine L-Cysteine-Lyase (Deaminating) (rxn01735_c), EC 4.4.1.1, 4.4.1.8
   L-Cystine + H2O ⇌ Thiocysteine + NH3 + Pyruvate  (cytosol)
   Genes: fia:NA23_01565 or spm:spyM18_0170 or spi:MGAS10750_Spy0152

13. 3-Mercaptopyruvate:cyanide sulfurtransferase (rxn02229_c), EC 2.8.1.2
   Mercaptopyruvate + Sulfite ⇌ Pyruvate + H2S2O3  (cytosol)
   Genes: frx:F7310_00590

14. O-Acetyl-L-Homoserine:Hydrogen Sulfide S-(3-Amino-3-Carboxypropyl)Transferase (rxn35281_c), EC 2.5.1.49, 4.2.99.10
   O-Acetyl-L-homoserine + H2S → Acetate + Homocysteine  (cytosol)
   Genes: mbry:B1812_01580

15. Beta-cystathionase (rxn30634_c), EC 4.4.1.8
   (2R)-2-azaniumyl-4-{[(2R)-2-azaniumyl-2-carboxylatoethyl]sulfanyl}butanoate + H2O → Homocysteine + NH3 + Pyruvate  (cytosol)
   Genes: fia:NA23_01565 or spm:spyM18_0170 or spi:MGAS10750_Spy0152

16. L-Serine hydro-lyase (deaminating) (rxn00426_c), EC 4.3.1.17
   L-Serine ⇌ Dehydroalanine + H2O  (cytosol)
   Genes: spm:spyM18_2224 or spy:SPy_2190

17. 3-Mercaptolactate:NAD+ oxidoreductase (rxn02228_c), EC 1.1.1.27
   3-Mercaptolactate + NAD ⇌ NADH + H+ + Mercaptopyruvate  (cytosol)
   Genes: spy:SPy_1151

Genes: spb:M28_Spy0354, spb:M28_Spy0774, ank:AnaeK_3948, rch:RUM_11950, spy:SPy_0538, spm:spyM18_1372, mpl:Mpal_1220, spy:SPy_1944, fia:NA23_01565, spm:spyM18_0170, spi:MGAS10750_Spy0152, spyo:STAB901_06675, spm:spyM18_2224, spy:SPy_2190, spf:SpyM50747, frx:F7310_00590, daa:AKL17_2636, spy:SPy_1642, spy:SPy_1151, mdv:C5Q96_00430, mbry:B1812_01580